908937.9 (emmamglass/PATHGENN): Folate biosynthesis
Organism: Prevotella dentalis DSM 3688
13 reactions and 13 genes.
The model file names no subsystems; reactions are grouped by the subsystem or pathway that their identifiers have in BiGG, VMH, KEGG or MetaCyc, so a group may be only a fragment of its pathway.
Identifiers like pdt:Prede_0401 are KEGG genes, often of other species, which seem to stand in for this genome's matching genes.

- 2-amino-4-oxo-4,7-dihydro-3H-pyrrolo[2,3-d]pyrimidine-5-carboxylate + ATP + NH3 → 7-Cyano-7-deazaguanine + H2O + ADP + Phosphate + H+ in the cytosol. 7-carboxy-7-carbaguanine:ammonia ligase (ADP-forming) (EC 6.3.4.20), encoded by pdt:Prede_0401.
- H2O + GTP → 8-amino-2,12,12-trihydroxy-4,4a,5a,6,9,10,11,11a,12,12a-decahydro-[1,3,2]dioxaphosphinino[4',5':5,6]pyrano[3,2-g]pteridine 2-oxide + PPi + H+ in the cytosol. Molybdenum Cofactor Biosynthesis Protein 1 (EC 4.1.99.18), encoded by bmul:NP80_5462 or ckn:Calkro_1824.
- H2O + GTP → Formamidopyrimidine nucleoside triphosphate + H+ in the cytosol. Gtp 8,9-Hydrolase (EC 3.5.4.16), encoded by hmr:Hipma_1247 or wsu:WS2117 or pdt:Prede_2660.
- H2O + Formamidopyrimidine nucleoside triphosphate ⇌ 2,5-Diaminopyrimidine nucleoside triphosphate + Formate + H+ in the cytosol. Formamidopyrimidine Nucleoside Triphosphate Amidohydrolase (EC 3.5.4.16), encoded by hmr:Hipma_1247 or wsu:WS2117 or pdt:Prede_2660.
- 2,5-Diaminopyrimidine nucleoside triphosphate ⇌ 2,5-Diamino-6-(5'-triphosphoryl-3',4'-trihydroxy-2'-oxopentyl)- amino-4-oxopyrimidine in the cytosol. 2,5-Diaminopyrimidine Nucleoside Triphosphate Mutase (EC 3.5.4.16), encoded by hmr:Hipma_1247 or wsu:WS2117 or pdt:Prede_2660.
- 2,5-Diamino-6-(5'-triphosphoryl-3',4'-trihydroxy-2'-oxopentyl)- amino-4-oxopyrimidine → 7,8-Dihydroneopterin 3'-triphosphate + H2O in the cytosol. 2-Amino-4-Hydroxy-6-(Erythro-1,2,3-Trihydroxypropyl) Dihydropteridine Triphosphate Hydrolase (EC 3.5.4.16), encoded by hmr:Hipma_1247 or wsu:WS2117 or pdt:Prede_2660.
- 3 H2O + 7,8-Dihydroneopterin 3'-triphosphate → 3 Phosphate + 2 H+ + Dihydroneopterin in the cytosol. 2-Amino-4-Hydroxy-6-(Erythro-1,2,3-Trihydroxypropyl) Dihydropteridine Triphosphate Phosphohydrolase (Alkaline Optimum) (EC 3.1.3.1), encoded by llm:llmg_1854.
- Dihydroneopterin ⇌ Glycolaldehyde + 6-hydroxymethyl dihydropterin in the cytosol. Dihydroneopterin Aldolase (EC 4.1.2.25), encoded by pdt:Prede_2713.
- 6-hydroxymethyl dihydropterin + ATP ⇌ 2-Amino-4-hydroxy-6-hydroxymethyl-7-8-dihydropteridinediphosphate + AMP + 2 H+ in the cytosol. 2-amino-4-hydroxy-6-hydroxymethyldihydropteridine diphosphokinase (EC 2.7.6.3), encoded by pdt:Prede_2219 or pdt:Prede_2680.
- ABEE + 2-Amino-4-hydroxy-6-hydroxymethyl-7-8-dihydropteridinediphosphate → Dihydropteroate + PPi in the cytosol. (2-amino-4-hydroxy-7,8-dihydropteridin-6-yl)methyl-diphosphate:4-aminobenzoate 2-amino-4-hydroxydihydropteridine-6-methenyltransferase (EC 2.5.1.15), encoded by pdt:Prede_0131.
- ABEE + 6-hydroxymethyl dihydropterin ⇌ H2O + Dihydropteroate in the cytosol. 2-Amino-4-hydroxy-6-hydroxymethyl-7,8-dihydropteridine:4- (EC 2.5.1.15), encoded by pdt:Prede_0131.
- ATP + L-Glutamate + Dihydropteroate → ADP + Phosphate + H+ + Dihydrofolate in the cytosol. 7,8-dihydrofolate synthetase (EC 6.3.2.12, 6.3.2.17), encoded by pdt:Prede_1727.
- L-Glutamine + Chorismate ⇌ ADC + L-Glutamate in the cytosol. Aminodeoxychorismate Synthase (EC 2.6.1.85), encoded by rha:RHA1_ro06665.

Genes: pdt:Prede_2219, pdt:Prede_2680, pdt:Prede_2713, pdt:Prede_0401, bmul:NP80_5462, ckn:Calkro_1824, hmr:Hipma_1247, wsu:WS2117, pdt:Prede_2660, rha:RHA1_ro06665, pdt:Prede_0131, llm:llmg_1854, pdt:Prede_1727